A KEGG organism pathway
Organism: Streptococcus suis YB51 (serotype 3) (Prokaryotes > Bacteria > Bacilli > Streptococcus)
Genes are placed on KEGG's reference pathway by orthology. The organism may not use every step.

[Reaction sequence 1 (genes listed for only part of it)]
1. L-Aspartate => 4-Phospho-L-aspartate. ATP + L-Aspartate <=> ADP + 4-Phospho-L-aspartate (R00480, EC 2.7.2.4). Catalysed by aspartate kinase: YB51_8135.
2. 4-Phospho-L-aspartate => L-Aspartate 4-semialdehyde. L-Aspartate 4-semialdehyde + Orthophosphate + NADP+ <=> 4-Phospho-L-aspartate + NADPH + H+ (R02291, EC 1.2.1.11). Catalysed by aspartate-semialdehyde dehydrogenase: YB51_4325.
3. L-Aspartate 4-semialdehyde => (2S,4S)-4-Hydroxy-2,3,4,5-tetrahydrodipicolinate. L-Aspartate 4-semialdehyde + Pyruvate <=> (2S,4S)-4-Hydroxy-2,3,4,5-tetrahydrodipicolinate + H2O (R10147, EC 4.3.3.7). Catalysed by 4-hydroxy-tetrahydrodipicolinate synthase: YB51_4330.
4. (2S,4S)-4-Hydroxy-2,3,4,5-tetrahydrodipicolinate => 2,3,4,5-Tetrahydrodipicolinate. 2,3,4,5-Tetrahydrodipicolinate + NAD+ + H2O <=> (2S,4S)-4-Hydroxy-2,3,4,5-tetrahydrodipicolinate + NADH + H+ (R04198, EC 1.17.1.8). Catalysed by 4-hydroxy-tetrahydrodipicolinate reductase: YB51_4760. Alternatively: 2,3,4,5-Tetrahydrodipicolinate + NADP+ + H2O <=> (2S,4S)-4-Hydroxy-2,3,4,5-tetrahydrodipicolinate + NADPH + H+ (R04199, EC 1.17.1.8). Catalysed by 4-hydroxy-tetrahydrodipicolinate reductase: YB51_4760.
5. 2,3,4,5-Tetrahydrodipicolinate => N-Acetyl-L-2-amino-6-oxopimelate. Reaction R04364. No gene is listed for this step.
6. N-Acetyl-L-2-amino-6-oxopimelate => N6-Acetyl-LL-2,6-diaminoheptanedioate. N6-Acetyl-LL-2,6-diaminoheptanedioate + 2-Oxoglutarate <=> N-Acetyl-L-2-amino-6-oxopimelate + L-Glutamate (R04467, EC 2.6.1.-). Catalysed by aminotransferase: YB51_0120.
7. N6-Acetyl-LL-2,6-diaminoheptanedioate <=> LL-2,6-Diaminoheptanedioate. N6-Acetyl-LL-2,6-diaminoheptanedioate + H2O <=> Acetate + LL-2,6-Diaminoheptanedioate (R02733, EC 3.5.1.47). Catalysed by N-acetyldiaminopimelate deacetylase: YB51_9395.
8. LL-2,6-Diaminoheptanedioate <=> meso-2,6-Diaminoheptanedioate. Reaction R02735. No gene is listed for this step.
9. meso-2,6-Diaminoheptanedioate => L-Lysine. meso-2,6-Diaminoheptanedioate <=> L-Lysine + CO2 (R00451, EC 4.1.1.20). Catalysed by diaminopimelate decarboxylase: YB51_7655.

[Reaction sequence 2 (genes listed for only part of it)]
1. L-Aspartate => 4-Phospho-L-aspartate. Reaction R00480 (YB51_8135), as in step 1 of reaction sequence 1.
2. 4-Phospho-L-aspartate => L-Aspartate 4-semialdehyde. Reaction R02291 (YB51_4325), as in step 2 of reaction sequence 1.
3. L-Aspartate 4-semialdehyde => (2S,4S)-4-Hydroxy-2,3,4,5-tetrahydrodipicolinate. Reaction R10147 (YB51_4330), as in step 3 of reaction sequence 1.
4. (2S,4S)-4-Hydroxy-2,3,4,5-tetrahydrodipicolinate => 2,3,4,5-Tetrahydrodipicolinate. Reaction R04198 (YB51_4760), as in step 4 of reaction sequence 1. Alternatively: Reaction R04199 (YB51_4760), as in step 4 of reaction sequence 1.
5. 2,3,4,5-Tetrahydrodipicolinate => N-Succinyl-2-L-amino-6-oxoheptanedioate. Succinyl-CoA + 2,3,4,5-Tetrahydrodipicolinate + H2O <=> CoA + N-Succinyl-2-L-amino-6-oxoheptanedioate (R04365, EC 2.3.1.117). Catalysed by 2,3,4,5-tetrahydropyridine-2,6-dicarboxylate N-succinyltransferase: YB51_9400.
6. N-Succinyl-2-L-amino-6-oxoheptanedioate <=> N-Succinyl-LL-2,6-diaminoheptanedioate. Reaction R04475. No gene is listed for this step.
7. N-Succinyl-LL-2,6-diaminoheptanedioate => LL-2,6-Diaminoheptanedioate. N-Succinyl-LL-2,6-diaminoheptanedioate + H2O <=> Succinate + LL-2,6-Diaminoheptanedioate (R02734, EC 3.5.1.18). Catalysed by succinyl-diaminopimelate desuccinylase: YB51_3890, YB51_7955.
8. LL-2,6-Diaminoheptanedioate <=> meso-2,6-Diaminoheptanedioate. Reaction R02735. No gene is listed for this step.
9. meso-2,6-Diaminoheptanedioate => L-Lysine. Reaction R00451 (YB51_7655), as in step 9 of reaction sequence 1.

[Further reactions]
UDP-N-acetylmuramoyl-L-alanyl-gamma-D-glutamyl-meso-2,6-diaminopimelate => UDP-N-acetylmuramoyl-L-alanyl-D-glutamyl-6-carboxy-L-lysyl-D-alanyl-D-alanine. ATP + UDP-N-acetylmuramoyl-L-alanyl-gamma-D-glutamyl-meso-2,6-diaminopimelate + D-Alanyl-D-alanine <=> ADP + Orthophosphate + UDP-N-acetylmuramoyl-L-alanyl-D-glutamyl-6-carboxy-L-lysyl-D-alanyl-D-alanine (R04617, EC 6.3.2.10). Catalysed by UDP-N-acetylmuramoyl-tripeptide--D-alanyl-D-alanine ligase: YB51_3160.
L-Homoserine <=> L-Aspartate 4-semialdehyde. L-Homoserine + NAD+ <=> L-Aspartate 4-semialdehyde + NADH + H+ (R01773, EC 1.1.1.3). Catalysed by homoserine dehydrogenase: YB51_4630.
L-Homoserine <=> L-Aspartate 4-semialdehyde. L-Homoserine + NADP+ <=> L-Aspartate 4-semialdehyde + NADPH + H+ (R01775, EC 1.1.1.3). Catalysed by homoserine dehydrogenase: YB51_4630.

[Compounds on the reference map, across all species]
Acetyl-CoA; 2-Oxoglutarate; L-Lysine; L-Aspartate; L-Homoserine; 2-Oxoadipate; L-Aspartate 4-semialdehyde; N6-(L-1,3-Dicarboxypropyl)-L-lysine; LL-2,6-Diaminoheptanedioate; meso-2,6-Diaminoheptanedioate; L-2-Aminoadipate; (R)-2-Hydroxybutane-1,2,4-tricarboxylate; 4-Phospho-L-aspartate; L-2-Amino-6-oxoheptanedioate; 2,3,4,5-Tetrahydrodipicolinate; (Z)-But-1-ene-1,2,4-tricarboxylate; L-2-Aminoadipate 6-semialdehyde; N6-Acetyl-LL-2,6-diaminoheptanedioate; N-Succinyl-LL-2,6-diaminoheptanedioate; N-Succinyl-2-L-amino-6-oxoheptanedioate; UDP-N-acetylmuramoyl-L-alanyl-gamma-D-glutamyl-meso-2,6-diaminopimelate; UDP-N-acetylmuramoyl-L-alanyl-D-glutamyl-6-carboxy-L-lysyl-D-alanyl-D-alanine; alpha-Aminoadipoyl-S-acyl enzyme; N-Acetyl-L-2-amino-6-oxopimelate; L-2-Aminoadipate adenylate; Homoisocitrate; L-Pyrrolysine; LysW-gamma-L-alpha-aminoadipate; LysW-gamma-L-alpha-aminoadipyl 6-phosphate; LysW-gamma-L-alpha-aminoadipate 6-semialdehyde; LysW-gamma-L-lysine; (2S,4S)-4-Hydroxy-2,3,4,5-tetrahydrodipicolinate; (2R,3R)-3-Methylornithine; (2R,3R)-3-Methylornithinyl-N6-lysine; (2R,3R)-3-Methylglutamyl-5-semialdehyde-N6-lysine

Name of this pathway: Lysine biosynthesis - Streptococcus suis YB51 (serotype 3)
KEGG pathway ssuy00300
Class: Metabolism > Amino acid metabolism

[Related pathways]
Glycolysis / Gluconeogenesis; Citrate cycle (TCA cycle); Alanine, aspartate and glutamate metabolism; Glycine, serine and threonine metabolism; Lysine degradation; Peptidoglycan biosynthesis; Pyruvate metabolism
